model_Cauris2020 (icakin/Candidas): Porphyrin and chlorophyll metabolism
Organism: an organism or community that the file does not name
15 reactions and 12 genes.

1. Uroporphyrinogen III <=> Coproporphyrinogen III + 4 CO2 (R03197__cyto), EC 4.1.1.37
   C01051_Uroporphyrinogen III <=> C03263_Coproporphyrinogen III + 4 C00011  (cytoplasmic)
   Genes: XP_085452817.1

2. Uroporphyrinogen I <=> Coproporphyrinogen I + 4 CO2 (R04972__cyto), EC 4.1.1.37
   C05766_Uroporphyrinogen I <=> C05768_Coproporphyrinogen I + 4 C00011  (cytoplasmic)
   Genes: XP_085452817.1

3. Coproporphyrinogen III + Oxygen <=> Protoporphyrinogen IX + 2 CO2 + 2 H2O (R03220__cyto), EC 1.3.3.3
   C00007_Oxygen + C03263_Coproporphyrinogen III <=> C01079_Protoporphyrinogen IX + 2 C00011 + 2 C00001  (cytoplasmic)
   Genes: XP_085452484.1

4. Heme + H2O + trans,trans-Farnesyl diphosphate <=> Heme O + Diphosphate (R07411__cyto), EC 2.5.1.141
   C00032_Heme + C00448_trans,trans-Farnesyl diphosphate + C00001 <=> C15672_Heme O + C00013_Diphosphate  (cytoplasmic)
   Genes: XP_085451290.1

5. Hydroxymethylbilane <=> Uroporphyrinogen I + H2O (R03166__cyto)
   C01024_Hydroxymethylbilane <=> C05766_Uroporphyrinogen I + C00001  (cytoplasmic)

6. 4 Porphobilinogen + H2O => Hydroxymethylbilane + 4 Ammonia (R00084__cyto), EC 2.5.1.61
   4 C00931_Porphobilinogen + C00001 => 4 C00014_Ammonia + C01024_Hydroxymethylbilane  (cytoplasmic)
   Genes: XP_085455407.1

7. Protoporphyrinogen IX + 3 Oxygen <=> Protoporphyrin + 3 Hydrogen peroxide (R03222__cyto), EC 1.3.3.4
   C01079_Protoporphyrinogen IX + 3 C00007_Oxygen <=> 3 C00027_Hydrogen peroxide + C02191_Protoporphyrin  (cytoplasmic)
   Genes: XP_085453155.1

8. ATP + tRNA(Glu) + L-Glutamate => Diphosphate + L-Glutamyl-tRNA(Glu) + AMP (R05578__cyto), EC 6.1.1.24
   C01641_tRNA(Glu) + C00002_ATP + C00025_L-Glutamate => C00020_AMP + C00013_Diphosphate + C02987_L-Glutamyl-tRNA(Glu)  (cytoplasmic)
   Genes: XP_085453185.1

9. Succinyl-CoA + Glycine => 5-Aminolevulinate + CoA + CO2 (R00830__mito), EC 2.3.1.37
   C00037_Glycine + C00091_Succinyl-CoA => C00011 + C00430_5-Aminolevulinate + C00010_CoA  (mitochondria)
   Genes: XP_085454212.1

10. 2 5-Aminolevulinate => Porphobilinogen + 2 H2O (R00036__cyto), EC 4.2.1.24
   2 C00430_5-Aminolevulinate => C00931_Porphobilinogen + 2 C00001  (cytoplasmic)
   Genes: XP_085450937.1

11. 2 S-Adenosyl-L-methionine + Uroporphyrinogen III <=> 2 S-Adenosyl-L-homocysteine + Precorrin 2 (R03194__cyto), EC 2.1.1.107
   C01051_Uroporphyrinogen III + 2 C00019_S-Adenosyl-L-methionine <=> C02463_Precorrin 2 + 2 C00021_S-Adenosyl-L-homocysteine  (cytoplasmic)
   Genes: XP_085450629.1

12. Precorrin 2 + NAD+ <=> Sirohydrochlorin + NADH + H+ (R03947__cyto), EC 1.3.1.76
   C00003_NAD+ + C02463_Precorrin 2 <=> C05778_Sirohydrochlorin + C00004_NADH + C00080_H+  (cytoplasmic)
   Genes: XP_085451345.1

13. Siroheme + 2 H+ <=> Fe2+ + Sirohydrochlorin (R02864__cyto), EC 4.99.1.4
   C00748_Siroheme + 2 C00080_H+ <=> C05778_Sirohydrochlorin + C14818_Fe2+  (cytoplasmic)
   Genes: XP_085451345.1

14. Protoporphyrin + Fe2+ <=> Heme + 2 H+ (R00310__mito), EC 4.99.1.1
   C02191_Protoporphyrin + C14818_Fe2+ <=> 2 C00080_H+ + C00032_Heme  (mitochondria)
   Genes: XP_085452467.1

15. Oxygen + 4 Fe2+ + 4 H+ <=> 4 Fe3+ + 2 H2O (R00078__mito), EC 1.16.3.1
   C00007_Oxygen + 4 C00080_H+ + 4 C14818_Fe2+ <=> 4 C14819_Fe3+ + 2 C00001  (mitochondria)
   Genes: XP_085450767.1